One subsystem of BU (cumbof/muODE), a genome-scale metabolic model of an organism or community that the file does not name: 23 reactions and 5 genes.

1. NAD+ phosphohydrolase, EC 3.6.1.23, 3.6.1.9
   H2O + NAD → 2 H+ + AMP + Nicotinamide ribonucleotide  (cytosol)
   Genes: CP102263_1_1988 or CP102263_1_603

2. FAD nucleotidohydrolase, EC 3.6.1.23, 3.6.1.9
   H2O + FAD → 2 H+ + AMP + FMN  (cytosol)
   Genes: CP102263_1_1988 or CP102263_1_603

3. TMDSf, EC 2.1.1.45
   5-10-Methylenetetrahydrofolate + dUMP + FMNH2 ⇌ H+ + FMN + Tetrahydrofolate + dTMP  (cytosol)
   Genes: CP102263_1_3720

4. UDP-glucose glucophosphohydrolase, EC 3.6.1.23, 3.6.1.9
   H2O + UDP-glucose → 2 H+ + UMP + Glucose-1-phosphate  (cytosol)
   Genes: CP102263_1_1988 or CP102263_1_603

5. GTP diphosphohydrolase (diphosphate-forming), EC 3.6.1.23, 3.6.1.9
   H2O + GTP → 2 H+ + PPi + GMP  (cytosol)
   Genes: CP102263_1_1988 or CP102263_1_603

6. 3'-phosphoadenylyl-sulfate sulfohydrolase, EC 3.6.1.23, 3.6.1.9
   H2O + 3-phosphoadenylylsulfate → 2 H+ + Adenosine 3-5-bisphosphate + Sulfate  (cytosol)
   Genes: CP102263_1_1988 or CP102263_1_603

7. Uridine triphosphate pyrophosphohydrolase, EC 3.6.1.23, 3.6.1.9
   H2O + UTP → 2 H+ + PPi + UMP  (cytosol)
   Genes: CP102263_1_1988 or CP102263_1_603

8. Inosine 5'-triphosphate pyrophosphohydrolase, EC 3.6.1.23, 3.6.1.9
   H2O + ITP → 2 H+ + PPi + IMP  (cytosol)
   Genes: CP102263_1_1988 or CP102263_1_603

9. XTP pyrophosphohydrolase, EC 3.6.1.23, 3.6.1.9
   H2O + XTP → 2 H+ + PPi + XMP  (cytosol)
   Genes: CP102263_1_1988 or CP102263_1_603

10. Deamino-NAD+ nucleotidohydrolase, EC 3.6.1.23, 3.6.1.9
   H2O + Deamido-NAD → 2 H+ + AMP + Nicotinate ribonucleotide  (cytosol)
   Genes: CP102263_1_1988 or CP102263_1_603

11. Dephospho-CoA nucleotidohydrolase, EC 3.6.1.23, 3.6.1.9
   H2O + Dephospho-CoA → 2 H+ + AMP + Phosphopantetheine  (cytosol)
   Genes: CP102263_1_1988 or CP102263_1_603

12. 2'-Deoxyinosine-5'-triphosphate pyrophosphohydrolase, EC 3.6.1.23, 3.6.1.9
   H2O + dITP → 2 H+ + PPi + dIMP  (cytosol)
   Genes: CP102263_1_1988 or CP102263_1_603

13. Dinucleotide nucleotidohydrolase, EC 3.6.1.23, 3.6.1.9
   H2O + Dinucleotide → 2 Mononucleotide  (cytosol)
   Genes: CP102263_1_1988 or CP102263_1_603

14. ATP:deoxynucleoside-phosphate phosphotransferase, EC 2.7.4.25, 2.7.4.14, 2.7.4.13
   ATP + Deoxynucleoside phosphate ⇌ ADP + Deoxynucleoside diphosphate  (cytosol)

15. inosine triphosphate pyrophosphatase, EC 3.6.1.23, 3.6.1.9
   H2O + 6-Thioinosine-5'-triphosphate → H+ + PPi + 6-Thioinosine 5'-monophosphate  (cytosol)
   Genes: CP102263_1_1988 or CP102263_1_603

16. Anaerobic Adenosine desoxribonucleotide-triphosphate reductase, EC 1.1.98.6
   H+ + ATP + Formate → CO2 + H2O + dATP  (cytosol)
   Genes: CP102263_1_3180

17. Anaerobic Cytosine desoxribonucleotide-triphosphate reductase, EC 1.1.98.6
   H+ + Formate + CTP → CO2 + H2O + dCTP  (cytosol)
   Genes: CP102263_1_3180

18. Anaerobic Guanine desoxribonucleotide-triphosphate reductase, EC 1.1.98.6
   H+ + Formate + GTP → CO2 + H2O + dGTP  (cytosol)
   Genes: CP102263_1_3180

19. 2'-Deoxyguanosine 5'-triphosphate diphosphohydrolase, EC 3.6.1.23, 3.6.1.9
   H2O + dGTP → 2 H+ + PPi + dGMP  (cytosol)
   Genes: CP102263_1_1988 or CP102263_1_603

20. ATP:(d)GMP phosphotransferase, EC 2.7.4.8
   H+ + ATP + dGMP ⇌ ADP + dGDP  (cytosol)
   Genes: CP102263_1_3664

21. Anaerobic Uridine desoxribonucleotide-triphosphate reductase, EC 1.1.98.6
   H+ + Formate + UTP → CO2 + H2O + dUTP  (cytosol)
   Genes: CP102263_1_3180

22. dUTP nucleotidohydrolase, EC 3.6.1.23, 3.6.1.9
   H2O + dUTP → 2 H+ + PPi + dUMP  (cytosol)
   Genes: CP102263_1_1988 or CP102263_1_603

23. 5,10-Methylenetetrahydrofolate:dUMP C-methyltransferase, EC 2.1.1.45
   5-10-Methylenetetrahydrofolate + dUMP → Dihydrofolate + dTMP  (cytosol)
   Genes: CP102263_1_3720

Subsystem: pyrimidine deoxyribonucleotides de novo biosynthesis II